BL (cumbof/muODE): formaldehyde oxidation I
Organism: an organism or community that the file does not name
8 reactions and 4 genes.

reaction | equation | compartment | EC | gene rule | PMID
rxn00558_c0: D-glucose-6-phosphate aldose-ketose-isomerase | D-glucose-6-phosphate <=> D-fructose-6-phosphate | cytosol | 5.3.1.9 | CP001095_1_415 | -
rxn02380_c0: beta-D-Glucose 6-phosphate ketol-isomerase | beta-D-Glucose 6-phosphate <=> D-fructose-6-phosphate | cytosol | 5.3.1.9 | CP001095_1_415 | -
rxn00604_c0: D-glucose-6-phosphate:NADP+ 1-oxidoreductase | NADP + D-glucose-6-phosphate <=> H+ + NADPH + 6-phospho-D-glucono-1-5-lactone | cytosol | 1.1.1.49 | CP001095_1_208 | -
rxn01975_c0: beta-D-Glucose-6-phosphate:NADP+ 1-oxoreductase | NADP + beta-D-Glucose 6-phosphate <=> H+ + NADPH + 6-phospho-D-glucono-1-5-lactone | cytosol | 1.1.1.49 | CP001095_1_208 | -
rxn15072_c0: D-glucose-6-phosphate:NADP+ 1-oxidoreductase | NADP + 6-O-phosphonato-alpha-D-glucopyranose <=> H+ + NADPH + 6-phospho-D-glucono-1-5-lactone | cytosol | 1.1.1.49 | CP001095_1_208 | -
rxn01977_c0: alpha-D-Glucose 6-phosphate ketol-isomerase | D-glucose-6-phosphate <=> beta-D-Glucose 6-phosphate | cytosol | 5.3.1.9 | CP001095_1_415 | -
rxn11040_c0: rxn11040 | NAD + 6-Phospho-D-gluconate => CO2 + NADH + D-Ribulose5-phosphate | cytosol | 1.1.1.44 | CP001095_1_205 or CP001095_1_666 | -
rxn15364_c0: alpha-D-Glucose 6-phosphate ketol-isomerase | 6-O-phosphonato-alpha-D-glucopyranose <=> 6-O-phosphonato-beta-D-fructofuranose | cytosol | 5.3.1.9 | CP001095_1_415 | -